Fatty acid oxidation in Streptococcus agalactiae FSL S3 137
Subsystem of AGORA2 Streptococcus agalactiae FSL S3 137, a genome-scale metabolic model of Streptococcus agalactiae FSL S3 137, version 2.01. It holds 11 reactions and 11 genes.

1. acetyl-CoA C-acyltransferase (butanoyl-CoA) (r), EC 2.3.1.16
   Acetyl-CoA + Butanoyl-CoA ⇌ 3-Oxohexanoyl-CoA + CoA  (cytosol)
   Genes: SAG0043_RS112670 or (WP_000796097.1 or SAG0043_RS112670)

2. acetyl-CoA C-acyltransferase (hexanoyl-CoA) (r), EC 2.3.1.16
   Acetyl-CoA + Hexanoyl-CoA (n-C6:0CoA) ⇌ 3-Oxooctanoyl-CoA + CoA  (cytosol)
   Genes: SAG0043_RS112670

3. acetyl-CoA C-acyltransferase (octanoyl-CoA) (r), EC 2.3.1.16
   Acetyl-CoA + Octanoyl-CoA (n-C8:0CoA) ⇌ 3-Oxodecanoyl-CoA + CoA  (cytosol)
   Genes: SAG0043_RS112670

4. acetyl-CoA C-acyltransferase (decanoyl-CoA) (r), EC 2.3.1.16
   Acetyl-CoA + Decanoyl-CoA (n-C10:0CoA) ⇌ 3-Oxododecanoyl-CoA + CoA  (cytosol)
   Genes: SAG0043_RS112670

5. acetyl-CoA C-acyltransferase (dodecanoyl-CoA) (r), EC 2.3.1.16
   Acetyl-CoA + Dodecanoyl-CoA (n-C12:0CoA) ⇌ 3-Oxotetradecanoyl-CoA + CoA  (cytosol)
   Genes: SAG0043_RS112670

6. acetyl-CoA C-acyltransferase (tetradecanoyl-CoA) (r), EC 2.3.1.16
   Acetyl-CoA + Tetradecanoyl-CoA (n-C14:0CoA) ⇌ 3-oxopalmitoyl-CoA(4-) + CoA  (cytosol)
   Genes: SAG0043_RS112670

7. Acetyl Coenzyme A Acp Transacylase, EC 2.3.1.38
   acyl carrier protein + Acetyl-CoA ⇌ Acetyl-ACP + CoA  (cytosol)
   Genes: SAG0043_RS118325 and (SAG0043_RS112130 or SAG0043_RS118300)

8. (3S)-3-Hydroxyacyl-CoA:NAD+ oxidoreductase
   (S)-3-Hydroxyacyl-CoA + NAD+ ⇌ 3-Oxoacyl-CoA + H+ + NADH  (cytosol)
   Genes: SAG0043_RS113685

9. (S)-3-Hydroxybutanoyl-CoA:NADP+ oxidoreductase
   3-Hydroxybutanoyl-CoA + NADP+ ⇌ Acetoacetyl-CoA + 2 H+ + NADPH  (cytosol)
   Genes: SAG0043_RS113685 or WP_000153116.1

10. Malonyl Coenzyme A-Acp Transacylase, EC 2.3.1.85
   acyl carrier protein + Malonyl-CoA ⇌ CoA + Malonyl-[acyl-carrier protein]  (cytosol)
   Genes: WP_001044781.1 or SAG0043_RS118310

11. Palmitoyl-CoA:retinol O-acyltransferase
   O2 + Palmitoyl-CoA (n-C16:0CoA) + All-trans-Retinol → Retinyl Palmitate + CoA + H2O  (cytosol)
   Genes: WP_032455489.1 or SAG0043_RS120150